Selenocompound metabolism in Haemophilus influenzae PittGG
Subsystem of 374931.10 (emmamglass/PATHGENN), a genome-scale metabolic model of Haemophilus influenzae PittGG. It holds 9 reactions and 26 genes.
The model file names no subsystems; reactions are grouped by the subsystem or pathway that their identifiers have in BiGG, VMH, KEGG or MetaCyc, so a group may be only a fragment of its pathway.
Identifiers like cck:Ccar_10415 are KEGG genes, often of other species, which seem to stand in for this genome's matching genes.

1. ATP:selenate adenylyltransferase (rxn23129_c), EC 2.7.7.4
   Selenate + ATP ⇌ PPi + Adenylylselenate  (cytosol)
   Genes: cck:Ccar_10415 or cad:Curi_c25190 or ksc:CD178_02331 or cry:B7495_10305 or gbm:Gbem_1629 or palh:B1H58_11565 or rpe:RPE_1761 or pla:Plav_3064 or nio:NITINOP_1277

2. Hydrogen selenide:NADP+ oxidoreductase (rxn32752_c), EC 1.8.1.-, 1.8.1.9
   Selenite + 3 NADPH + 4 H+ ⇌ 3 H2O + 3 NADP + Selenide  (cytosol)
   Genes: hiw:NTHI477_00579 or hif:HIBPF_11160 or nge:Natgr_3698 or ipo:Ilyop_2474 or goq:ACH46_10195

3. Selenide,Water Dikinase (rxn27531_c), EC 2.7.9.3
   H2O + ATP + Selenide ⇌ Phosphate + AMP + H+ + Selenophosphate  (cytosol)
   Genes: hie:R2846_0438

4. Selenocysteine synthase (rxn35492_c), EC 2.9.1.1
   Selenophosphate + L-Seryl-tRNA(Sec) ⇌ L-Selenocysteinyl-tRNA(Sec) + Phosphate + 2 H+  (cytosol)
   Genes: hin:HI0708 or hiu:HIB_08380

5. methaneselenol:NADP+ oxidoreductase (rxn16213_c), EC 1.8.1.9
   Methylselenic acid + 2 NADPH + 3 H+ ⇌ 2 H2O + 2 NADP + Methaneselenol  (cytosol)
   Genes: hiw:NTHI477_00579 or hif:HIBPF_11160 or nge:Natgr_3698 or ipo:Ilyop_2474 or goq:ACH46_10195

6. Selenomethionine methanethiol-lyase (deaminating) (rxn03263_c), EC 4.4.1.1, 4.4.1.11
   Selenomethionine + H2O ⇌ Methaneselenol + NH3 + 2-Oxobutyrate  (cytosol)
   Genes: cbi:CLJ_B0032

7. O-phosphorylhomoserine phosphate-lyase (adding selenocysteine) (rxn31264_c), EC 2.5.1.48
   O-Phosphorylhomoserine + Selenocysteine ⇌ Phosphate + Selenocystathionine  (cytosol)
   Genes: hih:NF38_05060 or hia:H733_0649

8. Selenocystathionine L-homocysteine-lyase (deaminating) (rxn03379_c), EC 4.4.1.8
   Selenocystathionine + H2O ⇌ NH3 + Pyruvate + Selenohomocysteine  (cytosol)
   Genes: hiq:CGSHiGG_09195 or hiq:CGSHiGG_03195

9. 5-methyltetrahydropteroyltri-L-glutamate:L-selenohomocysteine Se-methyltransferase (rxn16206_c), EC 2.1.1.13, 2.1.1.14
   5-Methyltetrahydropteroyltri-L-glutamate + Selenohomocysteine ⇌ Tetrahydropteroyltri-L-glutamate + Selenomethionine  (cytosol)
   Genes: hic:NTHIC486_01747 or hpr:PARA_09720 or hiq:CGSHiGG_02260 or daa:AKL17_2636